Folate biosynthesis in Solobacterium moorei DSM 22971
Subsystem of . (ModelSEED/MicrobiomeNotebooks), a genome-scale metabolic model of Solobacterium moorei DSM 22971. It holds 6 reactions.
The model file names no subsystems; reactions are grouped by the subsystem or pathway that their identifiers have in BiGG, VMH, KEGG or MetaCyc, so a group may be only a fragment of its pathway.

1. 2-Amino-4-hydroxy-6-(erythro-1,2,3-trihydroxypropyl) dihydropteridine triphosphate phosphohydrolase (alkaline optimum) (rxn03167_c0), EC 3.1.3.1
   3 H2O + 7,8-Dihydroneopterin 3'-triphosphate -> 3 Phosphate + 3 H+ + Dihydroneopterin  (cytosol)

2. 2-amino-4-hydroxy-6-(D-erythro-1,2,3-trihydroxypropyl)-7,8-dihydropteridine glycolaldehyde-lyase (rxn02504_c0), EC 4.1.2.25
   Dihydroneopterin -> Glycolaldehyde + 6-hydroxymethyl dihydropterin  (cytosol)

3. 2-amino-4-hydroxy-6-hydroxymethyl-7,8-dihydropteridine:4-aminobenzoate 2-amino-4-hydroxydihydropteridine-6-methenyltransferase (rxn02200_c0), EC 2.5.1.15
   ABEE + 6-hydroxymethyl dihydropterin -> Dihydropteroate + H2O  (cytosol)

4. 7,8-dihydropteroate:L-glutamate ligase (ADP-forming) (rxn01603_c0), EC 6.3.2.12, 6.3.2.17
   ATP + L-Glutamate + Dihydropteroate -> Dihydrofolate + ADP + Phosphate + H+  (cytosol)

5. chorismate:L-glutamine aminotransferase (rxn01257_c0), EC 2.6.1.85
   L-Glutamine + Chorismate -> L-Glutamate + ADC  (cytosol)

6. 4-amino-4-deoxychorismate pyruvate-lyase (rxn03841_c0), EC 4.1.3.38
   ADC -> Pyruvate + H+ + ABEE  (cytosol)